One subsystem of faecalibacterium_taiwanense (brovolia/bacmodel), a genome-scale metabolic model of Faecalibacterium taiwanense: 6 reactions and 3 genes.

1. L-cystathionine cysteine-lyase (deaminating; 2-oxobutanoate-forming), EC 4.4.1.1, 4.4.1.28
   H2O + Cystathionine → NH3 + 2-Oxobutyrate + L-Cysteine  (cytosol)
   Genes: scaffold5_size311984_150 or scaffold6_size222276_46 or scaffold6_size222276_86

2. L-Cysteine hydrogen-sulfide-lyase (deaminating; pyruvate-forming), EC 4.4.1.1, 4.4.1.28
   H2O + L-Cysteine → H+ + Pyruvate + NH3 + H2S  (cytosol)
   Genes: scaffold5_size311984_150 or scaffold6_size222276_46 or scaffold6_size222276_86

3. L-Cystine L-Cysteine-lyase (deaminating), EC 4.4.1.1, 4.4.1.28
   H2O + L-Cystine ⇌ Pyruvate + NH3 + Thiocysteine  (cytosol)
   Genes: scaffold5_size311984_150 or scaffold6_size222276_46 or scaffold6_size222276_86

4. Selenomethionine methanethiol-lyase (deaminating), EC 4.4.1.1, 4.4.1.28
   H2O + Selenomethionine ⇌ NH3 + 2-Oxobutyrate + Methaneselenol  (cytosol)
   Genes: scaffold5_size311984_150 or scaffold6_size222276_46 or scaffold6_size222276_86

5. Selenocystathionine Lysteine-lyase (deaminating), EC 4.4.1.1, 4.4.1.28
   H2O + Selenocystathionine ⇌ NH3 + 2-Oxobutyrate + Selenocysteine  (cytosol)
   Genes: scaffold5_size311984_150 or scaffold6_size222276_46 or scaffold6_size222276_86

6. 2-Aminobut-2-enoate aminohydrolase (spontaneous), EC 4.4.1.1, 4.4.1.28
   H2O + 2-Aminobut-2-enoate → NH3 + 2-Oxobutyrate  (cytosol)
   Genes: scaffold5_size311984_150 or scaffold6_size222276_46 or scaffold6_size222276_86

Subsystem: L-cysteine biosynthesis III (from L-homocysteine)